R_gnavus (DriesClose/Validation-PaRMMoSaHN): D-glucosaminate degradation
Organism: an organism or community that the file does not name
3 reactions and 3 genes.

1. 2-dehydro-3-deoxy-D-galactonate-6-phosphate D-glyceraldehyde-3-phosphate-lyase (pyruvate-forming) (rxn00783_c0), EC 4.1.2.55, 4.1.2.14
   2-Dehydro-3-deoxy-D-galactonate 6-phosphate ⇌ Pyruvate + Glyceraldehyde3-phosphate  (cytosol)
   Genes: BPNJPA_12335

2. 2-dehydro-3-deoxy-D-gluconate-6-phosphate D-glyceraldehyde-3-phosphate-lyase (rxn03884_c0), EC 4.1.2.55, 4.1.2.14
   2-Keto-3-deoxy-6-phosphogluconate ⇌ Pyruvate + Glyceraldehyde3-phosphate  (cytosol)
   Genes: BPNJPA_12335

3. D-4-Hydroxy-2-oxoglutarate glyoxylate-lyase (rxn15044_c0), EC 4.1.1.112, 4.1.1.3, 7.2.4.2
   (2R)-2-hydroxy-4-oxopentanedioate ⇌ Pyruvate + Glyoxalate  (cytosol)
   Genes: BPNJPA_07125 and BPNJPA_07130

Genes: BPNJPA_12335, BPNJPA_07125, BPNJPA_07130